One subsystem of GCA_042849935.1 (dienerlab/2026_strain_course), a genome-scale metabolic model of an organism or community that the file does not name: 3 reactions and 1 gene.

1. L-Leucine:2-oxoglutarate aminotransferase, EC 2.6.1.42
   2-Oxoglutarate + L-Leucine <-> L-Glutamate + 4MOP  (cytosol)
   Genes: BAABZL010000001_1_5141

2. L-Valine:2-oxoglutarate aminotransferase, EC 2.6.1.42
   2-Oxoglutarate + L-Valine <-> L-Glutamate + 3-Methyl-2-oxobutanoate  (cytosol)
   Genes: BAABZL010000001_1_5141

3. L-Isoleucine:2-oxoglutarate aminotransferase, EC 2.6.1.42
   2-Oxoglutarate + L-Isoleucine <-> L-Glutamate + 3MOP  (cytosol)
   Genes: BAABZL010000001_1_5141

Subsystem: PWY-8184